One subsystem of lactis_Fisetin (AndrasHartmann/OptPipe), a genome-scale metabolic model of Lactococcus lactis: 10 reactions and 13 genes.

1. fructose 1 phosphate kinase
   ATP + D Fructose 1 phosphate => ADP + D Fructose 1 6 bisphosphate + H  (cytoplasm)
   Genes: llmg_1569

2. fructose bisphosphate aldolase, EC 4.1.2.13
   D Fructose 1 6 bisphosphate <=> Dihydroxyacetone_phosphate + Glyceraldehyde 3 phosphate  (cytoplasm)
   Genes: llmg_2167

3. triose phosphate isomerase, EC 5.3.1.1
   Dihydroxyacetone_phosphate <=> Glyceraldehyde 3 phosphate  (cytoplasm)
   Genes: llmg_1424

4. glyceraldehyde 3 phosphate dehydrogenase NAD, EC 1.2.1.12, 1.2.1.59
   Glyceraldehyde 3 phosphate + NAD+ + Phosphate <=> 3 Phospho D glyceroyl phosphate + H + Nicotinamide adenine dinucleotide reduced  (cytoplasm)
   Genes: llmg_0530 or llmg_2539

5. phosphoglycerate kinase, EC 2.7.2.3
   3 Phospho D glyceroyl phosphate + ADP <=> 3 Phospho D glycerate + ATP  (cytoplasm)
   Genes: llmg_0253

6. phosphoglycerate mutase, EC 5.4.2.1, 5.4.2.11, 5.4.2.12
   3 Phospho D glycerate <=> D Glycerate 2 phosphate  (cytoplasm)
   Genes: llmg_0355 or llmg_1923 or llmg_1579

7. enolase, EC 4.2.1.11
   D Glycerate 2 phosphate <=> H2O + Phosphoenolpyruvate  (cytoplasm)
   Genes: llmg_0617

8. fructose bisphosphatase, EC 3.1.3.11
   D Fructose 1 6 bisphosphate + H2O => D Fructose 6 phosphate + Phosphate  (cytoplasm)
   Genes: llmg_0264

9. phosphofructokinase, EC 2.7.1.11
   ATP + D Fructose 6 phosphate => ADP + D Fructose 1 6 bisphosphate + H  (cytoplasm)
   Genes: llmg_1118

10. glucose 6 phosphate isomerase, EC 5.3.1.9
   D Glucose 6 phosphate <=> D Fructose 6 phosphate  (cytoplasm)
   Genes: llmg_2448

Genes: llmg_0617, llmg_1569, llmg_2167, llmg_0264, llmg_0530, llmg_2539, llmg_1118, llmg_2448, llmg_0253, llmg_0355, llmg_1923, llmg_1579, llmg_1424

Subsystem: GlycolysisGluconeogenesis